De Novo Triacylglycerol Biosynthesis TG(22:0/22:1(13Z)/16:1(9Z)) (SMP0019767, PW020642)

Organism: Homo sapiens
Category: Metabolite Pathway / Metabolic

Description:
A triglyceride (TG, triacylglycerol, TAG, or triacylglyceride) is an ester derived from glycerol and three fatty acids. Triglycerides are the main constituents of body fat in humans and other animals, as well as vegetable fat. They are also present in the blood to enable the bidirectional transference of adipose fat and blood glucose from the liver, and are a major component of human skin oils. (Wikipedia) De novo biosynthesis of triglycerides is also known as the phosphatidic acid pathway, and it is mainly associated with the liver and adipose tissue. All membrane-localized enzymes are coloured dark green in the image. First, dihydroxyacetone phosphate (or glycerone phosphate) from glycolysis is used by the cytosolic enzyme glycerol-3-phosphate dehydrogenase [NAD(+)] to synthesize sn-glycerol 3-phosphate. Second, the mitochondrial outer membrane enzyme glycerol-3-phosphate acyltransferase esterifies an acyl-group to the sn-1 position of sn-glycerol 3-phosphate to form 1-acyl-sn-glycerol 3-phosphate (lysophosphatidic acid or LPA). The next three steps are localized to the endoplasmic reticulum membrane. The enzyme 1-acyl-sn-glycerol-3-phosphate acyltransferase converts LPA into phosphatidic acid (1,2-diacyl-sn-glycerol 3-phosphate) by esterifying an acyl-group to the sn-2 position of the glycerol backbone. Next, magnesium-dependent phosphatidate phosphatase catalyzes the conversion of phosphatidic acid into diacylglycerol. Last, the enzyme diacylglycerol O-acyltransferase synthesizes triacylglycerol from diacylglycerol and a fatty acyl-CoA.

Proteins:
Glycerol-3-phosphate acyltransferase 1, mitochondrial (GPAM, Q9HCL2); Glycerol-3-phosphate dehydrogenase [NAD(+)], cytoplasmic (GPD1, P21695); 1-acyl-sn-glycerol-3-phosphate acyltransferase alpha (AGPAT1, Q99943); Diacylglycerol O-acyltransferase 1 (DGAT1, O75907); Phosphatidate phosphatase LPIN1 (LPIN1, Q14693)

Metabolites:
Coenzyme A; DG(22:0/22:1(13Z)/0:0); Dihydroxyacetone phosphate; Docosanoyl-CoA; Erucoyl-CoA; Glycerol 3-phosphate; Hydrogen Ion; LPA(22:0/0:0); NAD; NADH; PA(22:0/22:1(13Z)); Palmitoleyl-CoA; Phosphate; TG(22:0/22:1(13Z)/16:1(9Z)); Water

Reactions:
1. NADH + Dihydroxyacetone phosphate + Hydrogen Ion => NAD + Glycerol 3-phosphate; catalyst: Glycerol-3-phosphate dehydrogenase [NAD(+)], cytoplasmic (GPD1)
2. Docosanoyl-CoA + Glycerol 3-phosphate => Coenzyme A + LPA(22:0/0:0); catalyst: Glycerol-3-phosphate acyltransferase 1, mitochondrial (GPAM)
3. LPA(22:0/0:0) + Erucoyl-CoA => Coenzyme A + PA(22:0/22:1(13Z)); catalyst: 1-acyl-sn-glycerol-3-phosphate acyltransferase alpha (AGPAT1)
4. Water + PA(22:0/22:1(13Z)) => DG(22:0/22:1(13Z)/0:0) + Phosphate; catalyst: Phosphatidate phosphatase LPIN1 (LPIN1)
5. DG(22:0/22:1(13Z)/0:0) + Palmitoleyl-CoA => Coenzyme A + TG(22:0/22:1(13Z)/16:1(9Z)); catalyst: Diacylglycerol O-acyltransferase 1 (DGAT1)

Linked pathways:
Glycolysis via Dihydroxyacetone phosphate

References:
PMID 18238778, PMID 21873652, PMID 16214399, PMID 8944226, PMID 24549054, PMID 7772607, PMID 14702039, PMID 17974005